molybdopterin biosynthesis in an organism or community that the file does not name
Subsystem of GCA_000156175.1 (dienerlab/2026_strain_course), a genome-scale metabolic model of an organism or community that the file does not name. It holds 3 reactions and 4 genes.

1. GTP 8,9-lyase (cyclic pyranopterin monophosphate-forming) (rxn16231_c0), EC 4.1.99.22
   H2O + GTP -> PPi + H+ + 8-amino-2,12,12-trihydroxy-4,4a,5a,6,9,10,11,11a,12,12a-decahydro-[1,3,2]dioxaphosphinino[4',5':5,6]pyrano[3,2-g]pteridine 2-oxide  (cytosol)
   Genes: GG692710_1_845

2. RXN-9787 (rxn25837_c0), EC 2.8.1.7
   L-Cysteine + a [ThiI sulfur-carrier protein]-L-cysteine -> L-Alanine + a ThiI persulfide  (cytosol)
   Genes: GG692710_1_1080 or GG692710_1_414 or GG692710_1_540

3. RXN-9788 (rxn25838_c0), EC 2.8.1.7
   2 Reducedferredoxin + a ThiI persulfide + Adenylated-ThiS-Proteins -> AMP + 2 Oxidizedferredoxin + a [ThiI sulfur-carrier protein]-L-cysteine + C-terminal Gly-NH-CH(2)-C(O)SH residue  (cytosol)
   Genes: GG692710_1_1080 or GG692710_1_414 or GG692710_1_540

Genes: GG692710_1_845, GG692710_1_1080, GG692710_1_414, GG692710_1_540